One subsystem of . (ModelSEED/MicrobiomeNotebooks), a genome-scale metabolic model of Mediterraneibacter gnavus ATCC 29149: 9 reactions and 7 genes.
The model file names no subsystems; reactions are grouped by the subsystem or pathway that their identifiers have in BiGG, VMH, KEGG or MetaCyc, so a group may be only a fragment of its pathway.

reaction | equation | compartment | EC | gene rule | PMID
O-Phospho-4-hydroxy-L-threonine phospho-lyase (adding water) | H2O + 4-(Phosphonooxy)-threonine => Phosphate + 4-Hydroxy-L-threonine | cytosol | 4.2.3.1 | MMHOAN_10520 | -
ATP:pyridoxine 5'-phosphotransferase | ATP + Pyridoxol => ADP + H+ + Pyridoxine phosphate | cytosol | 2.7.1.-, 2.7.1.35 | MMHOAN_14470 | -
Pyridoxine 5-phosphate:oxygen oxidoreductase (deaminating) | O2 + Pyridoxine phosphate => Pyridoxal phosphate + H2O2 | cytosol | 1.4.3.5 | MMHOAN_06430 | -
pyridoxal-5'-phosphate phosphohydrolase | H2O + Pyridoxal phosphate => Phosphate + Pyridoxal | cytosol | 3.1.3.74 | MMHOAN_13005 | -
ATP:pyridoxal 5'-phosphotransferase | ATP + Pyridoxal => ADP + Pyridoxal phosphate + H+ | cytosol | 2.7.1.35 | MMHOAN_14470 | -
ATP:pyridoxal 5'-phosphotransferase | ATP + PM => ADP + H+ + Pyridoxamine phosphate | cytosol | 2.7.1.35 | MMHOAN_14470 | -
Pyridoxamine-5'-phosphate:oxygen oxidoreductase (deaminating) | H2O + O2 + Pyridoxamine phosphate => NH3 + Pyridoxal phosphate + H2O2 | cytosol | 1.4.3.5 | MMHOAN_06430 | -
Pyridoxal 5-phosphate synthase | L-Glutamine + Glyceraldehyde3-phosphate + D-Ribulose5-phosphate => 3 H2O + Phosphate + Pyridoxal phosphate + L-Glutamate + H+ | cytosol | - | MMHOAN_00705 and MMHOAN_00710 | -
O-Phospho-4-hydroxy-L-threonine:2-oxoglutarate aminotransferase | 2-Oxoglutarate + 4-(Phosphonooxy)-threonine <=> L-Glutamate + 2-Oxo-3-hydroxy-4-phosphobutanoate | cytosol | 2.6.1.52 | MMHOAN_06295 | -

Genes: MMHOAN_06430, MMHOAN_13005, MMHOAN_14470, MMHOAN_10520, MMHOAN_00705, MMHOAN_00710, MMHOAN_06295

Subsystem: Vitamin B6 metabolism